Peptidoglycan biosynthesis in Limosilactobacillus fermentum Lf1
Subsystem of Lactobacillus fermentum Lf1 (Tjmoutinho/Lactobacillus), a genome-scale metabolic model of Limosilactobacillus fermentum Lf1. It holds 7 reactions and 5 genes.
The model file names no subsystems; reactions are grouped by the subsystem or pathway that their identifiers have in BiGG, VMH, KEGG or MetaCyc, so a group may be only a fragment of its pathway.

1. UDP-N-acetylmuramoyl-L-alanyl-D-glutamate:L-lysine gamma-ligase (ADP-forming), EC 6.3.2.7
   ATP + L-Lysine + UDP-N-acetylmuramoyl-L-alanyl-D-glutamate <-> ADP + Phosphate + H+ + UDP-N-acetylmuramoyl-L-alanyl-D-glutamyl-L-lysine  (cytosol)
   Genes: 1318629_._3_._peg_._1180

2. Undecaprenyl-diphosphate phosphohydrolase, EC 3.6.1.27
   H2O + Bactoprenyl diphosphate -> Phosphate + 2 H+ + Undecaprenylphosphate  (cytosol)
   Genes: 1318629_._3_._peg_._1436

3. UDPMurAc(oyl-L-Ala-D-gamma-Glu-L-Lys-D-Ala-D-Ala):undecaprenyl-phosphate phospho-N-acetylmuramoyl-pentapeptide-transferase, EC 2.7.8.13
   Undecaprenylphosphate + UDPMurAc(oyl-L-Ala-D-gamma-Glu-L-Lys-D-Ala-D-Ala) <-> UMP + MurAc(oyl-L-Ala-D-gamma-Glu-L-Lys-D-Ala-D-Ala)-diphospho- undecaprenol  (cytosol)
   Genes: 1318629_._3_._peg_._547

4. UDP-N-acetylmuramoyl-L-alanyl-gamma-D-glutamyl-meso-2,6-diaminopimeloyl-D-alanyl-D-alanine:undecaprenyl-phosphate phospho-N-acetylmuramoyl-pentapeptide-transferase, EC 2.7.8.13
   Undecaprenylphosphate + UDP-N-acetylmuramoyl-L-alanyl-D-glutamyl-6-carboxy-L-lysyl-D-alanyl- D-alanine <-> UMP + Undecaprenyl-diphospho-N-acetylmuramoyl-L-alanyl-D-glutamyl-meso-2-6-diaminopimeloyl-D-alanyl-D-alanine  (cytosol)
   Genes: 1318629_._3_._peg_._547

5. UDP-N-acetyl-D-glucosamine:undecaprenyl-diphospho-N-acetylmuramoyl-L-alanyl-gamma-D-glutamyl-meso-2,6-diaminopimeloyl-D-alanyl-D-alanine 4-beta-N-acetylglucosaminlytransferase, EC 2.4.1.227
   UDP-N-acetylglucosamine + Undecaprenyl-diphospho-N-acetylmuramoyl-L-alanyl-D-glutamyl-meso-2-6-diaminopimeloyl-D-alanyl-D-alanine <-> UDP + Undecaprenyl-diphospho-N-acetylmuramoyl--N-acetylglucosamine-L-ala-D-glu-meso-2-6-diaminopimeloyl-D-ala-D-ala  (cytosol)
   Genes: 1318629_._3_._peg_._549

6. UDP-N-acetyl-D-glucosamine:N-acetyl-alpha-D-muramyl(oyl-L-Ala-gamma-D-Glu-L-Lys-D-Ala-D-Ala)-diphosphoundecaprenol 4-beta-N-acetylglucosaminlytransferase, EC 2.4.1.227
   UDP-N-acetylglucosamine + MurAc(oyl-L-Ala-D-gamma-Glu-L-Lys-D-Ala-D-Ala)-diphospho- undecaprenol <-> UDP + Undecaprenyl-diphospho-N-acetylmuramoyl-(N-acetylglucosamine)-L-alanyl-gamma-D-glutamyl-L-lysyl-D-alanyl-D-alanine  (cytosol)
   Genes: 1318629_._3_._peg_._549

7. Undecaprenyl-diphospho-N-acetylmuramoyl-(N-acetylglucosamine)-L-alanyl-gamma-D-glutamyl-L-lysyl-D-alanyl-D-alanine:ammonia ligase (ADP-forming), EC 6.3.5.-
   ATP + NH3 + Undecaprenyl-diphospho-N-acetylmuramoyl-(N-acetylglucosamine)-L-alanyl-gamma-D-glutamyl-L-lysyl-D-alanyl-D-alanine -> ADP + Phosphate + H+ + Undecaprenyl-diphospho-N-acetylmuramoyl-(N-acetylglucosamine)-L-alanyl-D-isoglutaminyl-L-lysyl-D-alanyl-D-alanine  (cytosol)
   Genes: 1318629_._3_._peg_._1173